model_Bpertussis_diamond_auto (BioSystemsUM/merlinv4_paper): Histidine metabolism
Organism: an organism or community that the file does not name
12 reactions and 16 genes.

reaction | equation | compartment | EC | gene rule | PMID
R03012__in: L-Histidinol + NAD+ <=> L-Histidinal + NADH + H+ | L-Histidinol + NAD+ <=> H+ + NADH + L-Histidinal | inside | 1.1.1.23 | BP3768 | -
R01163__in: L-Histidinal + H2O + NAD+ <=> L-Histidine + NADH + H+ | H2O + NAD+ + L-Histidinal <=> H+ + L-Histidine + NADH | inside | 1.1.1.23 | BP3768 | -
R01169__in: L-Histidine + 3 S-Adenosyl-L-methionine + H+ <=> Hercynine + 3 S-Adenosyl-L-homocysteine | H+ + L-Histidine + 3 S-Adenosyl-L-methionine <=> Hercynine + 3 S-Adenosyl-L-homocysteine | inside | 2.1.1.44 | BP3515 | -
R04996__in: Methylimidazole acetaldehyde + NAD+ + H2O <=> Methylimidazoleacetic acid + NADH + H+ | H2O + NAD+ + Methylimidazole acetaldehyde <=> H+ + Methylimidazoleacetic acid + NADH | inside | 1.2.1.5 | BP0207 or BP0360 | -
R01071__in: 1-(5-Phospho-D-ribosyl)-ATP + Diphosphate <=> ATP + 5-Phospho-alpha-D-ribose 1-diphosphate | Diphosphate + 1-(5-Phospho-D-ribosyl)-ATP <=> ATP + 5-Phospho-alpha-D-ribose 1-diphosphate | inside | 2.4.2.17 | BP3767 | -
R04035__in: 1-(5-Phospho-D-ribosyl)-ATP + H2O <=> Phosphoribosyl-AMP + Diphosphate | H2O + 1-(5-Phospho-D-ribosyl)-ATP <=> Diphosphate + Phosphoribosyl-AMP | inside | 3.6.1.31 | BP3775 | -
R04037__in: Phosphoribosyl-AMP + H2O <=> 5-(5-Phospho-D-ribosylaminoformimino)-1-(5-phosphoribosyl)-imidazole-4-carboxamide | H2O + Phosphoribosyl-AMP <=> 5-(5-Phospho-D-ribosylaminoformimino)-1-(5-phosphoribosyl)-imidazole-4-carboxamide | inside | 3.5.4.19 | BP3774 | -
R04640__in: 5-(5-Phospho-D-ribosylaminoformimino)-1-(5-phosphoribosyl)-imidazole-4-carboxamide <=> N-(5'-Phospho-D-1'-ribulosylformimino)-5-amino-1-(5''-phospho-D-ribosyl)-4-imidazolecarboxamide | 5-(5-Phospho-D-ribosylaminoformimino)-1-(5-phosphoribosyl)-imidazole-4-carboxamide <=> N-(5'-Phospho-D-1'-ribulosylformimino)-5-amino-1-(5''-phospho-D-ribosyl)-4-imidazolecarboxamide | inside | 5.3.1.16 | BP3772 | -
R04558__in: N-(5'-Phospho-D-1'-ribulosylformimino)-5-amino-1-(5''-phospho-D-ribosyl)-4-imidazolecarboxamide + L-Glutamine <=> D-erythro-1-(Imidazol-4-yl)glycerol 3-phosphate + 1-(5'-Phosphoribosyl)-5-amino-4-imidazolecarboxamide + L-Glutamate | N-(5'-Phospho-D-1'-ribulosylformimino)-5-amino-1-(5''-phospho-D-ribosyl)-4-imidazolecarboxamide + L-Glutamine <=> 1-(5'-Phosphoribosyl)-5-amino-4-imidazolecarboxamide + L-Glutamate + D-erythro-1-(Imidazol-4-yl)glycerol 3-phosphate | inside | 4.3.2.10 | BP3771 and BP3773 | -
R03243__in: L-Histidinol phosphate + 2-Oxoglutarate <=> 3-(Imidazol-4-yl)-2-oxopropyl phosphate + L-Glutamate | L-Histidinol phosphate + 2-Oxoglutarate <=> L-Glutamate + 3-(Imidazol-4-yl)-2-oxopropyl phosphate | inside | 2.6.1.9 | BP3769 or BP2194 | -
R03457__in: D-erythro-1-(Imidazol-4-yl)glycerol 3-phosphate <=> 3-(Imidazol-4-yl)-2-oxopropyl phosphate + H2O | D-erythro-1-(Imidazol-4-yl)glycerol 3-phosphate <=> H2O + 3-(Imidazol-4-yl)-2-oxopropyl phosphate | inside | 4.2.1.19 | BP3770 | -
R04065__in: Imidazole-4-acetaldehyde + NAD+ + H2O <=> Imidazole-4-acetate + NADH + H+ | H2O + NAD+ + Imidazole-4-acetaldehyde <=> H+ + NADH + Imidazole-4-acetate | inside | 1.2.1.3 | BP0465 or BP2303 or BP2157 | -